434924.5 (emmamglass/PATHGENN): Fatty acid elongation
Organism: Coxiella burnetii CbuK_Q154
13 reactions and 5 genes.
The model file names no subsystems; reactions are grouped by the subsystem or pathway that their identifiers have in BiGG, VMH, KEGG or MetaCyc, so a group may be only a fragment of its pathway.
Gene identifiers with a prefix, such as cbc:CbuK_1262, appear to be sequence matches in KEGG and can belong to other species.

reaction | equation | compartment | EC | gene rule | PMID
rxn34735_c: 3-Hydroxyacyl-Coa Dehydrogenase (C8:0) | 3-Oxooctanoyl-CoA + NADH + H+ <=> (S)-Hydroxyoctanoyl-CoA + NAD | cytosol | 1.1.1.211, 1.1.1.35 | cbc:CbuK_1262 | -
rxn34729_c: Enoyl-Coa Hydratase (C8:0) | (S)-Hydroxyoctanoyl-CoA <=> (2E)-Octenoyl-CoA + H2O | cytosol | 4.2.1.17, 4.2.1.74 | cbc:CbuK_1262 or tmc:LMI_2021 | -
rxn34730_c: Enoyl-Coa Hydratase (C10:0) | (S)-Hydroxydecanoyl-CoA <=> (2E)-Decenoyl-CoA + H2O | cytosol | 4.2.1.17, 4.2.1.74 | cbc:CbuK_1262 or tmc:LMI_2021 | -
rxn34737_c: 3-Hydroxyacyl-Coa Dehydrogenase (C12:0) | 3-Oxododecanoyl-CoA + NADH + H+ <=> (S)-3-Hydroxydodecanoyl-CoA + NAD | cytosol | 1.1.1.211, 1.1.1.35 | cbc:CbuK_1262 | -
rxn34731_c: Enoyl-Coa Hydratase (C12:0) | (S)-3-Hydroxydodecanoyl-CoA <=> (2E)-Dodecenoyl-CoA + H2O | cytosol | 4.2.1.17, 4.2.1.74 | cbc:CbuK_1262 or tmc:LMI_2021 | -
rxn34738_c: 3-Hydroxyacyl-Coa Dehydrogenase (C14:0) | 3-Oxotetradecanoyl-CoA + NADH + H+ <=> (S)-3-Hydroxytetradecanoyl-CoA + NAD | cytosol | 1.1.1.211, 1.1.1.35 | cbc:CbuK_1262 | -
rxn34732_c: Enoyl-Coa Hydratase (C14:0) | (S)-3-Hydroxytetradecanoyl-CoA <=> (2E)-Tetradecenoyl-CoA + H2O | cytosol | 4.2.1.17, 4.2.1.74 | cbc:CbuK_1262 or tmc:LMI_2021 | -
rxn34739_c: 3-Hydroxyacyl-Coa Dehydrogenase (C16:0) | 3-Oxopalmitoyl-CoA + NADH + H+ <=> (S)-3-Hydroxyhexadecanoyl-CoA + NAD | cytosol | 1.1.1.211, 1.1.1.35 | cbc:CbuK_1262 | -
rxn34733_c: Enoyl-Coa Hydratase (C16:0) | (S)-3-Hydroxyhexadecanoyl-CoA <=> (2E)-Hexadecenoyl-CoA + H2O | cytosol | 4.2.1.17, 4.2.1.74 | cbc:CbuK_1262 or tmc:LMI_2021 | -
rxn19980_c: Acetyl-Coa C-Acyltransferase, Putative / 3-Ketoacyl-Coa Thiolase, Putative | Acetyl-CoA + Butyryl-CoA <=> CoA + 3-Oxohexanoyl-CoA | cytosol | 2.3.1.16, 2.3.1.9 | cbg:CbuG_1031 or cbc:CbuK_1263 | -
rxn34734_c: 3-Hydroxyacyl-Coa Dehydrogenase (C6:0) | 3-Oxohexanoyl-CoA + NADH + H+ <=> NAD + (S)-Hydroxyhexanoyl-CoA | cytosol | 1.1.1.211, 1.1.1.35 | cbc:CbuK_1262 | -
rxn34728_c: Enoyl-Coa Hydratase (C6:0) | (S)-Hydroxyhexanoyl-CoA <=> (2E)-Hexenoyl-CoA + H2O | cytosol | 4.2.1.-, 4.2.1.17, 4.2.1.74 | cbc:CbuK_1262 or tmc:LMI_2021 | -
rxn20503_c: Palmitoyl-Coa Deacylase | H2O + Palmitoyl-CoA => CoA + H+ + Palmitate | cytosol | 3.1.2.2, 3.1.2.22 | slw:BRW62_04675 | -

Genes: cbc:CbuK_1262, tmc:LMI_2021, cbg:CbuG_1031, cbc:CbuK_1263, slw:BRW62_04675